One subsystem of KBase model GCF_000695235.1, a genome-scale metabolic model of Streptomyces noursei: 25 reactions and 47 genes.
The model file names no subsystems; reactions are grouped by the subsystem or pathway that their identifiers have in BiGG, VMH, KEGG or MetaCyc, so a group may be only a fragment of its pathway.

- H2O + NAD + Betaine aldehyde → NADH + 2 H+ + BET in the cytosol. p-cumic alcohol:NAD+ oxidoreductase (EC 1.2.1.8), encoded by DC74_RS24610 and DC74_RS32815.
- ATP + L-Aspartate ⇌ ADP + 4-Phospho-L-aspartate in the cytosol. ATP:L-aspartate 4-phosphotransferase (EC 2.7.2.4), encoded by DC74_RS21945.
- NADPH + H+ + 4-Phospho-L-aspartate → NADP + Phosphate + L-Aspartate4-semialdehyde in the cytosol. L-Aspartate-4-semialdehyde:NADP+ oxidoreductase (phosphorylating) (EC 1.2.1.11), encoded by DC74_RS21950 and DC74_RS15420.
- NAD + L-Homoserine ⇌ NADH + H+ + L-Aspartate4-semialdehyde in the cytosol. L-Homoserine:NAD+ oxidoreductase (EC 1.1.1.3), encoded by DC74_RS26850.
- NADP + L-Homoserine ⇌ NADPH + H+ + L-Aspartate4-semialdehyde in the cytosol. L-Homoserine:NADP+ oxidoreductase (EC 1.1.1.3), encoded by DC74_RS26850.
- ATP + Glycerate ⇌ ADP + H+ + 3-Phosphoglycerate in the cytosol. ATP:(R)-glycerate 3-phosphotransferase (EC 2.7.1.31), encoded by DC74_RS31740.
- NAD + 3-Phosphoglycerate ⇌ NADH + H+ + 3-Phosphonooxypyruvate in the cytosol. 3-Phospho-D-glycerate:NAD+ 2-oxidoreductase (EC 1.1.1.95), encoded by DC74_RS02470 and DC74_RS18145 and DC74_RS16085 and DC74_RS18475 and DC74_RS27675 and DC74_RS27700 and DC74_RS33840.
- 2-Oxoglutarate + phosphoserine ⇌ L-Glutamate + 3-Phosphonooxypyruvate in the cytosol. 3-Phosphoserine:2-oxoglutarate aminotransferase (EC 2.6.1.52), encoded by DC74_RS23820.
- H2O + O2 + Sarcosine → H2O2 + Glycine + Formaldehyde in the cytosol. Sarcosine:oxygen oxidoreductase (demethylating) (EC 1.5.3.1), encoded by DC74_RS08605.
- H2O + Glycine + 5-10-Methylenetetrahydrofolate ⇌ L-Serine + Tetrahydrofolate in the cytosol. 5,10-Methylenetetrahydrofolate:glycine hydroxymethyltransferase (EC 2.1.2.1), encoded by DC74_RS26900 and DC74_RS27460 and DC74_RS24715.
- L-Serine → NH3 + Pyruvate in the cytosol. L-serine ammonia-lyase (EC 4.2.1.13, 4.3.1.17, 4.3.1.19), encoded by DC74_RS27455.
- L-Serine + Indoleglycerol phosphate → H2O + L-Tryptophan + Glyceraldehyde3-phosphate in the cytosol. L-serine hydro-lyase [adding 1-C-(indol-3-yl)glycerol 3-phosphate; L-tryptophan and glyceraldehyde-3-phosphate-forming] (EC 4.2.1.20), encoded by DC74_RS30375 and DC74_RS12295 and DC74_RS12300.
- Tetrahydrofolate + S-Aminomethyldihydrolipoylprotein → NH3 + 5-10-Methylenetetrahydrofolate + Dihydrolipolprotein in the cytosol. S-aminomethyldihydrolipoylprotein:(6S)-tetrahydrofolate aminomethyltransferase (ammonia-forming) (EC 2.1.2.10), encoded by DC74_RS27470 and DC74_RS27465.
- NAD + Dihydrolipolprotein ⇌ NADH + H+ + Lipoylprotein in the cytosol. dihydrolipoylprotein:NAD+ oxidoreductase (EC 1.8.1.4), encoded by (DC74_RS04330 and DC74_RS25070) or (DC74_RS27465 and DC74_RS08075) or DC74_RS27465.
- Glycine + H+ + Lipoylprotein → CO2 + S-Aminomethyldihydrolipoylprotein in the cytosol. glycine:lipoylprotein oxidoreductase (decarboxylating and acceptor-aminomethylating) (EC 1.4.4.2), encoded by DC74_RS08075.
- H2O + O2 + Glycine → NH3 + H2O2 + Glyoxalate in the cytosol. glycine:oxygen oxidoreductase (deaminating) (EC 1.4.3.19, 1.4.3.2, 1.4.3.3), encoded by DC74_RS12670.
- L-Threonine ⇌ Glycine + Acetaldehyde in the cytosol. L-threonine acetaldehyde-lyase (glycine-forming) (EC 4.1.2.5), encoded by DC74_RS08925.
- Acetyl-CoA + Glycine ⇌ CoA + L-2-Amino-acetoacetate in the cytosol. Acetyl-CoA:glycine C-acetyltransferase (EC 2.3.1.29), encoded by DC74_RS07175.
- NAD + L-Threonine ⇌ NADH + H+ + L-2-Amino-acetoacetate in the cytosol. L-Threonine:NAD+ oxidoreductase (EC 1.1.1.103), encoded by DC74_RS07180.
- H2O + NADP + Betaine aldehyde → NADPH + 2 H+ + BET in the cytosol. p-Cumic alcohol:NADP+ oxidoreductase (EC 1.2.1.8), encoded by DC74_RS24610 and DC74_RS32815.
- ATP + L-Homoserine ⇌ ADP + H+ + O-Phospho-L-homoserine in the cytosol. ATP:L-homoserine O-phosphotransferase (EC 2.7.1.39), encoded by DC74_RS26860 and DC74_RS20370.
- H2O + O-Phospho-L-homoserine → Phosphate + L-Threonine in the cytosol. O-phospho-L-homoserine phosphate-lyase (adding water;L-threonine-forming) (EC 4.2.3.1, 4.2.99.2), encoded by DC74_RS34790 and DC74_RS23530 and DC74_RS26855 and DC74_RS09130.
- L-Threonine → NH3 + 2-Oxobutyrate in the cytosol. L-threonine ammonia-lyase (2-oxobutanoate-forming) (EC 4.3.1.19), encoded by DC74_RS25235 or DC74_RS07725.
- H2O + phosphoserine → Phosphate + L-Serine in the cytosol. O-phospho-L-serine phosphohydrolase (EC 3.1.3.3), encoded by DC74_RS05755 or (DC74_RS11290 and DC74_RS19460 and DC74_RS22110 and DC74_RS06025).
- H2O + Cystathionine → NH3 + L-Cysteine + 2-Oxobutyrate in the cytosol. L-cystathionine cysteine-lyase (deaminating; 2-oxobutanoate-forming) (EC 4.4.1.1), encoded by DC74_RS20940 and DC74_RS25215.

Subsystem: Glycine, serine and threonine metabolism